# Glutathione metabolism - Rhodopseudomonas palustris BisB5
KEGG pathway rpd00480
Organism: Rhodopseudomonas palustris BisB5 (Prokaryotes > Bacteria > Alphaproteobacteria > Rhodopseudomonas)
Projected from a reference pathway through KEGG orthologs, so not all of it need apply to this organism.
Class: Metabolism > Metabolism of other amino acids

Glutathione biosynthesis, glutamate => glutathione (module M00118, complete in this genome)
Step 1: L-Glutamate => gamma-L-Glutamyl-L-cysteine. ATP + L-Glutamate + L-Cysteine <=> ADP + Orthophosphate + gamma-L-Glutamyl-L-cysteine (R00894, EC 6.3.2.2). Catalysed by glutamate---cysteine ligase: RPD_0810.
Step 2: gamma-L-Glutamyl-L-cysteine => Glutathione. ATP + gamma-L-Glutamyl-L-cysteine + Glycine <=> ADP + Orthophosphate + Glutathione (R00497, EC 6.3.2.3). Catalysed by glutathione synthase: RPD_0401.

Further reactions
- 5-Oxoproline => L-Glutamate. ATP + 5-Oxoproline + 2 H2O <=> ADP + Orthophosphate + L-Glutamate (R00251, EC 3.5.2.9). Catalysed by 5-oxoprolinase (ATP-hydrolysing) subunit A: RPD_2634; 5-oxoprolinase (ATP-hydrolysing) subunit C: RPD_2635.
- NADPH + Glutathione disulfide => NADP+ + Glutathione. 2 Glutathione + NADP+ <=> Glutathione disulfide + NADPH + H+ (R00115, EC 1.8.1.7). Catalysed by glutathione reductase (NADPH): RPD_2057.
- Glutathione => Glutathione disulfide. Hydrogen peroxide + 2 Glutathione <=> Glutathione disulfide + 2 H2O (R00274, EC 1.11.1.9). Catalysed by glutathione peroxidase: RPD_3470.
- Glutathione => Cys-Gly + L-Glutamate. Glutathione + H2O <=> Cys-Gly + L-Glutamate (R00494, EC 3.4.19.13). Catalysed by gamma-glutamyltranspeptidase / glutathione hydrolase: RPD_0722, RPD_0763, RPD_2474, RPD_4079.
- Cys-Gly => Glycine + L-Cysteine. Cys-Gly + H2O <=> L-Cysteine + Glycine (R00899, EC 3.4.11.1). Catalysed by leucyl aminopeptidase: RPD_2965, RPD_3527.
- Glutathione + L-Amino acid => (5-L-Glutamyl)-L-amino acid + Cys-Gly. Glutathione + L-Amino acid <=> Cys-Gly + (5-L-Glutamyl)-L-amino acid (R01262, EC 2.3.2.2). Catalysed by gamma-glutamyltranspeptidase / glutathione hydrolase: RPD_0722, RPD_0763, RPD_2474, RPD_4079.
- RX + Glutathione => R-S-Glutathione. RX + Glutathione <=> Halide + R-S-Glutathione (R03522, EC 2.5.1.18). Catalysed by glutathione S-transferase: RPD_0171, RPD_0724, RPD_0808, RPD_1703, RPD_2668, RPD_3070, RPD_3711, RPD_3910, RPD_3927, RPD_4086, RPD_4399.
- R-S-Glutathione => R-S-Cysteinylglycine + L-Glutamate. R-S-Glutathione + H2O <=> R-S-Cysteinylglycine + L-Glutamate (R03916, EC 2.3.2.2). Catalysed by gamma-glutamyltranspeptidase / glutathione hydrolase: RPD_0722, RPD_0763, RPD_2474, RPD_4079.
- R-S-Cysteinylglycine => S-Substituted L-cysteine + Glycine. R-S-Cysteinylglycine + H2O <=> S-Substituted L-cysteine + Glycine (R04951, EC 3.4.11.1). Catalysed by leucyl aminopeptidase: RPD_2965, RPD_3527.
- Glutathione <=> Cys-Gly + 5-Oxoproline (R11861, EC 4.3.2.7). Catalysed by glutathione-specific gamma-glutamylcyclotransferase: RPD_0947.
- Glutathione => Glutathione disulfide. 2 Glutathione + ROOH <=> Glutathione disulfide + H2O + ROH (R12578, EC 1.11.1.27). Catalysed by glutaredoxin/glutathione-dependent peroxiredoxin: RPD_4027.
- NADP+ => NADPH. Isocitrate + NADP+ <=> 2-Oxoglutarate + CO2 + NADPH + H+ (R00267, EC 1.1.1.42). Catalysed by isocitrate dehydrogenase: RPD_1737.
- NADP+ => NADPH. 6-Phospho-D-gluconate + NADP+ <=> D-Ribulose 5-phosphate + CO2 + NADPH + H+ (R01528, EC 1.1.1.44). Catalysed by 6-phosphogluconate dehydrogenase: RPD_3475.
- NADP+ => NADPH. beta-D-Glucose 6-phosphate + NADP+ <=> D-Glucono-1,5-lactone 6-phosphate + NADPH + H+ (R02736, EC 1.1.1.363, 1.1.1.49). Catalysed by glucose-6-phosphate 1-dehydrogenase: RPD_3476.
- L-Ornithine => Putrescine. L-Ornithine <=> Putrescine + CO2 (R00670, EC 4.1.1.17). Catalysed by ornithine decarboxylase: RPD_0856.

Modules complete in this genome
- Glutathione biosynthesis, glutamate => glutathione (M00118)
